Path2Models BMID000000141414: Histidine metabolism
Organism: Legionella pneumophila serogroup 1 (strain 2300/99 Alcoy)
21 reactions and 32 genes.
The model assigns no subsystems; reactions are grouped by the KEGG pathway of their KEGG reaction, so a group may be only a fragment of its pathway. Arrows are two-way because the pipeline did not curate directions.

- H(+) + H2O + 4-Imidazolone-5-propanoate <=> H(+) + N-formimidoyl-L-glutamate(1-) in the intracellular. 4-imidazolone-5-propanoate amidohydrolase (EC 3.5.2.7), encoded by lpa_01100 or MetaCyc_GHRR_820_MONOMER.
- H2O + N-formimidoyl-L-glutamate(1-) <=> formamide + L-glutamate in the intracellular. N-Formimino-L-glutamate formiminohydrolase (EC 3.5.3.8), encoded by lpa_01097 or MetaCyc_GHRR_818_MONOMER.
- 3-(imidazol-4-yl)-2-oxopropyl phosphate(2-) + L-glutamate <=> L-histidinol phosphate(1-) + 2-oxoglutarate in the intracellular. 5-Amino-2-oxopentanoate:2-oxoglutarate aminotransferase (EC 2.6.1.9), encoded by lpa_01856 or lpa_02915 or MetaCyc_GHRR_1354_MONOMER or MetaCyc_GHRR_2150_MONOMER.
- H(+) + H2O + 4-oxoglutaramate <=> H(+) + NH4(+) + 2-oxoglutarate in the intracellular. R00270, no gene assigned.
- NH4(+) + trans-urocanate <=> L-histidine zwitterion in the intracellular. L-histidine ammonia-lyase (urocanate-forming) (EC 4.3.1.3), encoded by lpa_02032 or MetaCyc_GHRR_1486_MONOMER.
- H2O + L-histidinal + NAD(+) <=> 2 H(+) + NADH(2-) + L-histidine zwitterion in the intracellular. L-histidinal:NAD+ oxidoreductase (EC 1.1.1.23), encoded by lpa_01857 or MetaCyc_GHRR_1355_MONOMER.
- H(+) + S-adenosyl-L-homocysteine + N(pros)-methyl-L-histidine <=> L-histidine zwitterion + S-adenosyl-L-methionine in the intracellular. S-adenosyl-L-methionine:L-histidine N-methyltransferase (EC 2.1.1.-), encoded by lpa_03276.
- 2 H(+) + NADH(2-) + imidazole-4-acetate <=> imidazole-4-acetaldehyde + H2O + NAD(+) in the intracellular. Imidazole acetaldehyde:NAD+ oxidoreductase (EC 1.2.1.3), encoded by lpa_01995 or MetaCyc_GHRR_1487_MONOMER or MetaCyc_GHRR_1458_MONOMER.
- H(+) + NADH(2-) + L-histidinal <=> L-histidinol(1+) + NAD(+) in the intracellular. L-Histidinol:NAD+ oxidoreductase (EC 1.1.1.23), encoded by lpa_01857 or MetaCyc_GHRR_1355_MONOMER.
- L-histidinol(1+) + phosphate <=> L-histidinol phosphate(1-) + H2O in the intracellular. L-Histidinol-phosphate phosphohydrolase (EC 3.1.3.15), encoded by lpa_01855 or MetaCyc_GHRR_1353_MONOMER.
- H2O + N-formimidoyl-L-glutamate(1-) <=> N-formyl-L-glutamate(2-) + NH4(+) in the intracellular. N-Formimino-L-glutamate iminohydrolase (EC 3.5.3.13), no gene assigned.
- formate + L-glutamate <=> N-formyl-L-glutamate(2-) + H2O in the intracellular. N-Formyl-L-glutamate amidohydrolase (EC 3.5.1.68), encoded by MetaCyc_GHRR_441_MONOMER.
- H(+) + D-erythro-1-(imidazol-4-yl)glycerol 3-phosphate(2-) + 5-amino-1-(5-phospho-D-ribosyl)imidazole-4-carboxamide(2-) + L-glutamate <=> 5-[(5-phospho-1-deoxy-D-ribulos-1-ylimino)methylamino]-1-(5-phospho-D-ribosyl)imidazole-4-carboxamide + L-glutamine zwitterion in the intracellular. R04558 (EC 2.4.2.-, 4.1.3.-), encoded by lpa_01156 or lpa_01852 or lpa_01157 or lpa_01854 or MetaCyc_GHRR_858_MONOMER.
- 1-(5-phospho-D-ribosyl)-5-[(5-phospho-D-ribosylamino)methylideneamino]imidazole-4-carboxamide(4-) <=> 5-[(5-phospho-1-deoxy-D-ribulos-1-ylimino)methylamino]-1-(5-phospho-D-ribosyl)imidazole-4-carboxamide in the intracellular. N-(5'-Phospho-D-ribosylformimino)-5-amino-1- (5''-phospho-D-ribosyl)-4-imidazolecarboxamide ketol-isomerase (EC 5.3.1.16), encoded by lpa_01853 or MetaCyc_GHRR_1351_MONOMER.
- L-glutamate + 5-formimidoyltetrahydrofolate(2-) <=> N-formimidoyl-L-glutamate(1-) + (6S)-5,6,7,8-tetrahydrofolate in the intracellular. 5-Formiminotetrahydrofolate:L-glutamate N-formiminotransferase (EC 2.1.2.5, 4.3.1.4), encoded by lpa_01097.
- H(+) + 4-Imidazolone-5-propanoate <=> H(+) + H2O + trans-urocanate in the intracellular. 4,5-Dihydro-4-oxo-5-imidazolepropanoate hydro-lyase (EC 4.2.1.49), encoded by lpa_02030 or MetaCyc_GHRR_1485_MONOMER.
- ATP + 5-phosphoribosyl diphosphate <=> diphosphate(3-) + 1-(5-phospho-D-ribosyl)-ATP in the intracellular. 1-(5-phospho-D-ribosyl)-ATP:diphosphate phospho-alpha-D-ribosyl-transferase (EC 2.4.2.17), encoded by lpa_01858 or MetaCyc_GHRR_1356_MONOMER.
- H(+) + diphosphate(3-) + 1-(5-phosphoribosyl)-5'-AMP <=> 1-(5-phospho-D-ribosyl)-ATP + H2O in the intracellular. Phosphoribosyl-ATP pyrophosphohydrolase (EC 3.6.1.31), encoded by lpa_01851 or MetaCyc_GHRR_1349_MONOMER.
- 3-(imidazol-4-yl)-2-oxopropyl phosphate(2-) + H2O <=> D-erythro-1-(imidazol-4-yl)glycerol 3-phosphate(2-) in the intracellular. D-erythro-1-(Imidazol-4-yl)glycerol 3-phosphate hydro-lyase (EC 4.2.1.19), encoded by lpa_01855 or MetaCyc_GHRR_1353_MONOMER.
- 1-(5-phospho-D-ribosyl)-5-[(5-phospho-D-ribosylamino)methylideneamino]imidazole-4-carboxamide(4-) <=> 1-(5-phosphoribosyl)-5'-AMP + H2O in the intracellular. 1-(5-phospho-D-ribosyl)-AMP 1,6-hydrolase (EC 3.5.4.19), encoded by lpa_01851 or MetaCyc_GHRR_1349_MONOMER.
- H(+) + H2O + 4-Imidazolone-5-propanoate <=> H(+) + formyl-isoglutamine in the intracellular. R04282, no gene assigned.

Genes: lpa_01097, MetaCyc_GHRR_818_MONOMER, lpa_01100, MetaCyc_GHRR_820_MONOMER, lpa_02030, MetaCyc_GHRR_1485_MONOMER, lpa_02032, MetaCyc_GHRR_1486_MONOMER, lpa_01995, MetaCyc_GHRR_1487_MONOMER, MetaCyc_GHRR_1458_MONOMER, lpa_01858, MetaCyc_GHRR_1356_MONOMER, lpa_01857, MetaCyc_GHRR_1355_MONOMER, lpa_01855, MetaCyc_GHRR_1353_MONOMER, lpa_01856, lpa_02915, MetaCyc_GHRR_1354_MONOMER, MetaCyc_GHRR_2150_MONOMER, lpa_01853, MetaCyc_GHRR_1351_MONOMER, lpa_01851, MetaCyc_GHRR_1349_MONOMER, lpa_01156, lpa_01852, lpa_01157, lpa_01854, MetaCyc_GHRR_858_MONOMER, lpa_03276, MetaCyc_GHRR_441_MONOMER